MetaCyc:NAD salvage pathway V (PNC V cycle) in an organism or community that the file does not name
Subsystem of Model Exported from COBRA Toolbox (emilpaulitz/PCM), a genome-scale metabolic model of an organism or community that the file does not name. It holds 4 reactions.

- H2O, water + H+, proton + Nicotinamide → Ammonia + Nicotinate in the chloroplast. nicotinamide amidohydrolase (EC 3.5.1.19), no gene assigned. Rhea 14545, 14546; KEGG R01268; MetaNetX MNXR101977. Evidence and GPR from Uniprot or BRENDA
- H2O, water + Adenosine 5-triphosphate + 5-Phosphoribosyl 1-pyrophosphate + Nicotinate → Adenosine 5-diphosphate + Orthophosphate + Diphosphate, Pyrophosphate + H+, proton + Nicotinic acid ribonucleotide in the chloroplast. 5-phospho-alpha-D-ribose 1-diphosphate:nicotinate ligase (ADP, diphosphate-forming) (EC 6.3.4.21), no gene assigned. Rhea 36163, 36164; KEGG R01724; MetaNetX MNXR188489. Evidence and GPR from Uniprot or BRENDA
- Adenosine 5-triphosphate + H+, proton + Nicotinic acid ribonucleotide → Diphosphate, Pyrophosphate + Deamino-NAD+ in the chloroplast. ATP:nicotinamide-nucleotide adenylyltransferase (EC 2.7.7.1, 2.7.7.18), no gene assigned. Rhea 22860, 22861; KEGG R03005; MetaNetX MNXR188513. Evidence and GPR from Uniprot or BRENDA
- H2O, water + Adenosine 5-triphosphate + Glutamine + Deamino-NAD+ → NAD+ + Diphosphate, Pyrophosphate + Adenosine 5-monophosphate + Glutamate + H+, proton in the chloroplast. deamido-NAD+:L-glutamine amido-ligase (AMP-forming) (EC 6.3.5.1), no gene assigned. Rhea 24384, 24385; KEGG R00257; MetaNetX MNXR190938. Evidence and GPR from Uniprot or BRENDA